One subsystem of iMiceBrain_APOE_annotated_FINAL (BaloniLab/iMiceBrain), a genome-scale metabolic model of Mus musculus: 31 reactions and 35 genes.

- NAD+ + (S)-Lactate ⇌ H+ + NADH + Pyruvate in the mitochondrion. L-lactate dehydrogenase, mitochondria (EC 1.1.1.27), encoded by Ldha or Ldhb or Ldhd.
- Pyruvate + ATP + Bicarbonate → H+ + Orthophosphate + ADP + Oxaloacetate in the mitochondrion. Pyruvate carboxylase (EC 6.4.1.1), encoded by Pcx.
- H2O + (R)-S-Lactoylglutathionate → H+ + (R)-Lactate + Reduced Glutathione in the mitochondrion. Hydroxyacylglutathione hydrolase  mitochondrial (EC 3.1.2.6), encoded by Hagh.
- NADP+ + (S)-Malate → NADPH + Pyruvate + CO2 in the mitochondrion. Malic enzyme  NADP   mitochondrial (EC 1.1.1.40), encoded by Me2 or Me3.
- H2O + Acetyl Coenzyme A → H+ + CoA + Acetate in the mitochondrion. Acetyl CoA hydrolase  mitochondrial  irreversible (EC 3.1.2.1), encoded by Acot12.
- NAD+ + (S)-Malate → NADH + Pyruvate + CO2 in the mitochondrion. Malic enzyme  NAD   mitochondrial (EC 1.1.1.38, 1.1.1.39), encoded by Me2.
- H+ + Oxygen + NADPH + Acetone → H2O + NADP+ + Hydroxyacetone in the cytoplasm. Acetone monooxygenase, encoded by Cyp2e1.
- H+ + NADPH + Hydroxyacetone → NADP+ + (S)-Propane-1,2-Diol in the cytoplasm. Aldose reductase (acetol), encoded by Akr1a1 or Akr7a5 or Akr1b1.
- NAD+ + (S)-Propane-1,2-Diol → H+ + NADH + (S)-Lactaldehyde in the cytoplasm. Lacaldehyde reductase (S-propane-1,2-diol forming) (EC 1.1.1.77), encoded by Adh6b or Adh1 or Adh5 or Ptgr3 or Adhfe1 or Adh4 or Adh7.
- NAD+ + (S)-Lactaldehyde → H+ + NADH + Methylglyoxal in the cytoplasm. Alcohol dehydrogenase (L-lactaldehyde) (EC 1.1.1.21, 1.1.1.6, 1.1.1.78), encoded by Adh1 or Adhfe1 or Adh4 or Adh6b or Ptgr3 or Adh5 or Adh7.
- H+ + NADPH + Methylglyoxal → NADP+ + Hydroxyacetone in the cytoplasm. Aldose reductase (methylglyoxal) (EC 1.1.1.-), encoded by Akr1a1 or Akr7a5 or Akr1b1.
- H+ + Oxygen + NADPH + Hydroxyacetone → 2 H2O + NADP+ + Methylglyoxal in the cytoplasm. Acetol monooxygenase, encoded by Cyp2e1.
- H+ + NADPH + Methylglyoxal → NADP+ + (R)-Lactaldehyde in the cytoplasm. D-Lactaldehyde:NADP+ 1-oxidoreductase, encoded by Grhpr.
- H2O + NAD+ + (R)-Lactaldehyde → 2 H+ + NADH + (R)-Lactate in the cytoplasm. Lactaldehyde dehydrogenase (EC 1.2.1.23, 1.2.1.3), encoded by Aldh3a1 or Aldh9a1 or Aldh1a2 or Aldh3a2 or Aldh3b3 or Aldh3b2 or Aldh3b1 or Aldh1a1 or Aldh7a1 or Aldh1a3.
- NAD+ + (R)-Lactate ⇌ H+ + NADH + Pyruvate in the cytoplasm. D-lactate dehydrogenase (EC 1.1.1.28), encoded by Ldhd.
- (R)-Lactate [cytoplasm] + 2 Ferricytochrome C [mitochondrion] → 2 H+ [cytoplasm] + Pyruvate [cytoplasm] + 2 Ferrocytochrome C [mitochondrion]. (R)-Lactate:Ferricytochrome-C 2-Oxidoreductase, encoded by Ldhd or Cyb5d1.
- H+ + NADPH + (R)-Lactaldehyde → NADP+ + (R)-Propane-1,2-Diol in the cytoplasm. Propane-1,2-diol:NADP+ 1-oxidoreductase (EC 1.1.1), encoded by Akr7a5 or Akr1b1 or Akr1a1.
- NAD+ + (R)-Propane-1,2-Diol → H+ + NADH + (R)-Lactaldehyde in the cytoplasm. Alcohol dehydrogenase (D-1,2-propanediol) (EC 1.1.1.77), encoded by Adh4 or Ptgr3 or Adh1 or Adh5 or Adh7 or Adh6b or Adhfe1.
- NAD+ + Reduced Glutathione + (R)-Lactaldehyde ⇌ H+ + NADH + (R)-S-Lactoylglutathionate in the cytoplasm. D-Lactaldehyde NAD+ oxidoreductase (glutathione-formylating), encoded by Adh5.
- H2O + (R)-S-Lactoylglutathionate → H+ + Reduced Glutathione + (R)-Lactate in the cytoplasm. Hydroxyacylglutathione hydrolase (EC 3.1.2.6), encoded by Hagh or Haghl.
- Reduced Glutathione + Methylglyoxal → (R)-S-Lactoylglutathionate in the cytoplasm. Lactoylglutathione lyase (EC 4.4.1.5), encoded by Glo1.
- NAD+ + (R)-Lactaldehyde → H+ + NADH + Methylglyoxal in the cytoplasm. Alcohol dehydrogenase (D-lactaldehyde), encoded by Adh1 or Adhfe1 or Adh4 or Adh6b or Ptgr3 or Adh5 or Adh7.
- H2O + NADP+ + Methylglyoxal → 2 H+ + NADPH + Pyruvate in the cytoplasm. Aldose reductase (EC 1.2.1.19, 1.2.1.23, 1.2.1.49), no gene assigned.
- H2O + NAD+ + (S)-Lactaldehyde → 2 H+ + NADH + (S)-Lactate in the cytoplasm. Lactaldehyde dehydrogenase (EC 1.2.1.22), encoded by Aldh3a1 or Aldh9a1 or Aldh1a2 or Aldh3a2 or Aldh3b3 or Aldh3b2 or Aldh3b1 or Aldh1a1 or Aldh7a1 or Aldh1a3.
- (S)-Lactate [cytoplasm] + 2 Ferricytochrome C [mitochondrion] → 2 H+ [cytoplasm] + Pyruvate [cytoplasm] + 2 Ferrocytochrome C [mitochondrion]. L-Lactate dehydrogenase, cytosolic/mitochondrial, encoded by Cyb5d1.
- H+ + NADPH + (S)-Lactaldehyde → NADP+ + (R)-Propane-1,2-Diol in the cytoplasm. Propane-1, 2-Diol:NAD+ 1-Oxidoreductase, encoded by Akr1b1 or Akr1b8.
- Glyceraldehyde 3-Phosphate → Orthophosphate + Methylglyoxal in the cytoplasm. Methyglyoxylate synthase 2 (from g3p), no gene assigned.
- Deoxyuridine-5'-Monophosphate [mitochondrion] → Deoxyuridine-5'-Monophosphate [cytoplasm]. Transport reaction, no gene assigned.
- Dihydroxyacetone Phosphate → Orthophosphate + Methylglyoxal in the cytoplasm. Methylglyoxal synthase (EC 4.2.3.3), no gene assigned.
- H2O + Acetyl Coenzyme A → H+ + CoA + Acetate in the cytoplasm. Acetyl-CoA hydrolase (EC 3.1.2.1), encoded by Acot12.
- NADP+ + (S)-Malate → CO2 + NADPH + Pyruvate in the cytoplasm. Malic enzyme (NADP) (EC 1.1.1.40), encoded by Me1.

Genes: Ldha, Ldhb, Ldhd, Hagh, Aldh3a1, Aldh9a1, Aldh1a2, Aldh3a2, Aldh3b3, Aldh3b2, Aldh3b1, Aldh1a1, Aldh7a1, Aldh1a3, Akr1a1, Akr7a5, Akr1b1, Pcx, Haghl, Me2, Me3, Adh5, Adh4, Ptgr3, Adh1, Adh7, Adh6b, Adhfe1, Acot12, Cyp2e1, Cyb5d1, Akr1b8, Grhpr, Me1, Glo1

Subsystem: Pyruvate metabolism